One subsystem of modelKMX_Humantransferin (edkerk/pcSecYeastSpecies), a genome-scale metabolic model of an organism or community that the file does not name: 21470 reactions and 269 genes (part 26 of 97).
The model file names no subsystems; reactions are grouped by the subsystem or pathway that their identifiers have in BiGG, VMH, KEGG or MetaCyc, so a group may be only a fragment of its pathway.

3938. KLMA 60067 ERAD misfold sec Kar2p complex
   15 H2O[endoplasmic reticulum] + 15 ATP [endoplasmic reticulum] + KLMA_60067 [endoplasmic reticulum] -> 15 H+[endoplasmic reticulum] + 15 phosphate [endoplasmic reticulum] + 15 ADP [endoplasmic reticulum] + KLMA_60067_misf [endoplasmic reticulum]

3939. KLMA 60067 cycle accumulation sec acc kar2p complex
   150 H2O[endoplasmic reticulum] + 150 ATP [endoplasmic reticulum] + KLMA_60067_misf2 [endoplasmic reticulum] -> 150 H+[endoplasmic reticulum] + 150 phosphate [endoplasmic reticulum] + 150 ADP [endoplasmic reticulum] + KLMA_60067_misfolding_acc [endoplasmic reticulum]

3940. KLMA_60067_COPII_TransM_ERGL1B_sec_Sec12p_Sar1p_Sec23p_Sec24p_Bet1p_Bos1p_complex Pre budding complex forming for soluble proteins
   H2O[endoplasmic reticulum] + GTP [endoplasmic reticulum] + KLMA_60067 [endoplasmic reticulum] -> H+[endoplasmic reticulum] + GDP [endoplasmic reticulum] + phosphate [endoplasmic reticulum] + KLMA_60067_COP_coated [endoplasmic reticulum]

3941. KLMA_60067_COPII_common_ERGLA_Sec12p_Sar1p_Sec23p_Sec24p_Erv29p COPII formation
   KLMA_60067_COP_coated [endoplasmic reticulum] -> KLMA 60067 COP coated [cytoplasm]

3942. KLMA_60067_COPII_common_ERGLA_Ypt1p_Uso1p_bug1p_Bet3p_Bet5p_Trs20p_Trs23p_Trs31p_Trs33p COPII fusion
   H2O [cytoplasm] + GTP [cytoplasm] + KLMA 60067 COP coated [cytoplasm] -> H+ [cytoplasm] + phosphate [cytoplasm] + GDP [cytoplasm] + KLMA_60067[Golgi] [Golgi]

3943. KLMA_60070_OG_M1_ERNG_FLI_NG_Cwh41p_complex ER Glycan trimming I
   4 H2O[endoplasmic reticulum] + KLMA_60070_OG_M1_G3M9 [endoplasmic reticulum] -> 4 D-glucose[endoplasmic reticulum] + KLMA_60070_OG_M1_G2M9 [endoplasmic reticulum]

3944. KLMA_60070_OG_M1_ERNG_FLII_NG_Rot2p_complex ER Glycan trimming II
   4 H2O[endoplasmic reticulum] + KLMA_60070_OG_M1_G2M9 [endoplasmic reticulum] -> 4 D-glucose[endoplasmic reticulum] + KLMA_60070_OG_M1_G1M9 [endoplasmic reticulum]

3945. KLMA_60070_OG_M1_ERNG_FLIII_NG_Rot2p_complex ER Glycan trimming III
   4 H2O[endoplasmic reticulum] + KLMA_60070_OG_M1_G1M9 [endoplasmic reticulum] -> 4 D-glucose[endoplasmic reticulum] + KLMA_60070_OG_M1_M9 [endoplasmic reticulum]

3946. KLMA_60070_OG_M1_ERNG_FLIV_NG_Mns1p_complex ER demanosylation I
   4 H2O[endoplasmic reticulum] + KLMA_60070_OG_M1_M9 [endoplasmic reticulum] -> 4 D-mannose [endoplasmic reticulum] + KLMA_60070_OG_M1_M8 [endoplasmic reticulum]

3947. KLMA_60070_OG_M1_M8_COPII_TransM_ERGL1B_sec_Sec12p_Sar1p_Sec23p_Sec24p_Bet1p_Bos1p_complex Pre budding complex forming for soluble proteins
   H2O[endoplasmic reticulum] + GTP [endoplasmic reticulum] + KLMA_60070_OG_M1_M8 [endoplasmic reticulum] -> H+[endoplasmic reticulum] + GDP [endoplasmic reticulum] + phosphate [endoplasmic reticulum] + KLMA_60070_OG_M1_M8_COP_coated [endoplasmic reticulum]

3948. KLMA_60070_OG_M1_M8_COPII_common_ERGLA_Sec12p_Sar1p_Sec23p_Sec24p_Erv29p COPII formation
   KLMA_60070_OG_M1_M8_COP_coated [endoplasmic reticulum] -> KLMA 60070 OG M1 M8 COP coated [cytoplasm]

3949. KLMA_60070_OG_M1_M8_COPII_common_ERGLA_Ypt1p_Uso1p_bug1p_Bet3p_Bet5p_Trs20p_Trs23p_Trs31p_Trs33p COPII fusion
   H2O [cytoplasm] + GTP [cytoplasm] + KLMA 60070 OG M1 M8 COP coated [cytoplasm] -> H+ [cytoplasm] + phosphate [cytoplasm] + GDP [cytoplasm] + KLMA 60070 OG M1 M8[Golgi] [Golgi]

3950. KLMA 60070 OG M1 M9 ERAD misfold sec Kar2p complex
   18 H2O[endoplasmic reticulum] + 18 ATP [endoplasmic reticulum] + KLMA_60070_OG_M1_M9 [endoplasmic reticulum] -> 18 H+[endoplasmic reticulum] + 18 phosphate [endoplasmic reticulum] + 18 ADP [endoplasmic reticulum] + KLMA_60070_OG_M1_M9_misf [endoplasmic reticulum]

3951. KLMA_30234_GPI_the luminal part of the protein is attached to a GPI anchor via a phosphoethanolaminethe luminal part of the protein is attached to a GPI anchor via a phosphoethanolamine_GPIR_complex
   6-O-2-O-((2-aminoethyl)phosphoryl)-alpha-D-mannosyl-(1-2)-{alpha-D-mannosyl-2-O-((2-aminoethyl)phosphoryl)-(1-2)-alpha-D-mannosyl-(1-6)-2-O-((2-aminoethyl)phosphoryl)-alpha-D-mannosyl-(1-4)-alpha-D-glucosaminyl}-O-acyl-1-phosphatidyl-1D-myo-inositol [endoplasmic reticulum] + KLMA_30234 [endoplasmic reticulum] -> H2O[endoplasmic reticulum] + KLMA_30234_GPI_G1 [endoplasmic reticulum]

3952. KLMA_30234_GPI_removes the acyl chain from the inositol_Bst1p
   KLMA_30234_GPI_G1 [endoplasmic reticulum] -> palmitate [endoplasmic reticulum membrane] + KLMA_30234_GPI_G2 [endoplasmic reticulum]

3953. KLMA_60070_OG_M1_M9_ER demanosylation_s_ERAD3A_sec_Mns1p_complex
   4 H2O[endoplasmic reticulum] + KLMA_60070_OG_M1_M9_misf_G1 [endoplasmic reticulum] -> 4 D-mannose [endoplasmic reticulum] + KLMA_60070_OG_M1_M9_misf_G2 [endoplasmic reticulum]

3954. KLMA_60070_OG_M1_M9_ERNG_FL_NG_Htm1p_Pdi1P complex ER demanosylation
   4 H2O[endoplasmic reticulum] + KLMA_60070_OG_M1_M9_misf_G2 [endoplasmic reticulum] -> 4 D-mannose [endoplasmic reticulum] + KLMA_60070_OG_M1_M9_misf_G3 [endoplasmic reticulum]

3955. KLMA 60070 OG M1 M9 cycle accumulation sec acc kar2p complex
   180 H2O[endoplasmic reticulum] + 180 ATP [endoplasmic reticulum] + KLMA_60070_OG_M1_M9_misf2 [endoplasmic reticulum] -> 180 H+[endoplasmic reticulum] + 180 phosphate [endoplasmic reticulum] + 180 ADP [endoplasmic reticulum] + KLMA_60070_OG_M1_M9_misfolding_acc [endoplasmic reticulum]

3956. KLMA 60074 ERAD misfold sec Kar2p complex
   15 H2O[endoplasmic reticulum] + 15 ATP [endoplasmic reticulum] + KLMA_60074 [endoplasmic reticulum] -> 15 H+[endoplasmic reticulum] + 15 phosphate [endoplasmic reticulum] + 15 ADP [endoplasmic reticulum] + KLMA_60074_misf [endoplasmic reticulum]

3957. KLMA 60074 cycle accumulation sec acc kar2p complex
   150 H2O[endoplasmic reticulum] + 150 ATP [endoplasmic reticulum] + KLMA_60074_misf2 [endoplasmic reticulum] -> 150 H+[endoplasmic reticulum] + 150 phosphate [endoplasmic reticulum] + 150 ADP [endoplasmic reticulum] + KLMA_60074_misfolding_acc [endoplasmic reticulum]

3958. KLMA_60074_COPII_TransM_ERGL1B_sec_Sec12p_Sar1p_Sec23p_Sec24p_Bet1p_Bos1p_complex Pre budding complex forming for soluble proteins
   H2O[endoplasmic reticulum] + GTP [endoplasmic reticulum] + KLMA_60074 [endoplasmic reticulum] -> H+[endoplasmic reticulum] + GDP [endoplasmic reticulum] + phosphate [endoplasmic reticulum] + KLMA_60074_COP_coated [endoplasmic reticulum]

3959. KLMA_60074_COPII_common_ERGLA_Sec12p_Sar1p_Sec23p_Sec24p_Erv29p COPII formation
   KLMA_60074_COP_coated [endoplasmic reticulum] -> KLMA 60074 COP coated [cytoplasm]

3960. KLMA_60074_COPII_common_ERGLA_Ypt1p_Uso1p_bug1p_Bet3p_Bet5p_Trs20p_Trs23p_Trs31p_Trs33p COPII fusion
   H2O [cytoplasm] + GTP [cytoplasm] + KLMA 60074 COP coated [cytoplasm] -> H+ [cytoplasm] + phosphate [cytoplasm] + GDP [cytoplasm] + KLMA_60074[Golgi] [Golgi]

3961. KLMA_60077_DSB_PDI_BIP_NEFS_complex Formation of folding complex with Kar2ATP and disulfide bond formation
   2.6 H2O[endoplasmic reticulum] + 2.6 ATP [endoplasmic reticulum] + KLMA_60077 [endoplasmic reticulum] -> 2.6 H+[endoplasmic reticulum] + 2.6 phosphate [endoplasmic reticulum] + 2.6 ADP [endoplasmic reticulum] + KLMA_60077_Kar2ATPcplx [endoplasmic reticulum]

3962. KLMA 60077 DSB ERAD misfold sec Kar2p complex
   3 H2O[endoplasmic reticulum] + 3 ATP [endoplasmic reticulum] + KLMA_60077_DSB [endoplasmic reticulum] -> 3 H+[endoplasmic reticulum] + 3 phosphate [endoplasmic reticulum] + 3 ADP [endoplasmic reticulum] + KLMA_60077_DSB_misf [endoplasmic reticulum]

3963. KLMA_60077_DSB_s_COPII_normal_ERGL1A_sec_Sec12p_Sar1p_Sec23p_Sec24p_Erv29p_Bet1p_Bos1p_complex Pre budding complex forming for soluble proteins
   H2O[endoplasmic reticulum] + GTP [endoplasmic reticulum] + KLMA_60077_DSB [endoplasmic reticulum] -> H+[endoplasmic reticulum] + GDP [endoplasmic reticulum] + phosphate [endoplasmic reticulum] + KLMA_60077_DSB_COP_coated [endoplasmic reticulum]

3964. KLMA_60077_DSB_COPII_common_ERGLA_Sec12p_Sar1p_Sec23p_Sec24p_Erv29p COPII formation
   KLMA_60077_DSB_COP_coated [endoplasmic reticulum] -> KLMA 60077 DSB COP coated [cytoplasm]

3965. KLMA_60077_DSB_COPII_common_ERGLA_Ypt1p_Uso1p_bug1p_Bet3p_Bet5p_Trs20p_Trs23p_Trs31p_Trs33p COPII fusion
   H2O [cytoplasm] + GTP [cytoplasm] + KLMA 60077 DSB COP coated [cytoplasm] -> H+ [cytoplasm] + phosphate [cytoplasm] + GDP [cytoplasm] + KLMA 60077 DSB[Golgi] [Golgi]

3966. KLMA 60104 ERAD misfold sec Kar2p complex
   11 H2O[endoplasmic reticulum] + 11 ATP [endoplasmic reticulum] + KLMA_60104 [endoplasmic reticulum] -> 11 H+[endoplasmic reticulum] + 11 phosphate [endoplasmic reticulum] + 11 ADP [endoplasmic reticulum] + KLMA_60104_misf [endoplasmic reticulum]

3967. KLMA 60104 cycle accumulation sec acc kar2p complex
   110 H2O[endoplasmic reticulum] + 110 ATP [endoplasmic reticulum] + KLMA_60104_misf2 [endoplasmic reticulum] -> 110 H+[endoplasmic reticulum] + 110 phosphate [endoplasmic reticulum] + 110 ADP [endoplasmic reticulum] + KLMA_60104_misfolding_acc [endoplasmic reticulum]

3968. KLMA_60104_s_COPII_normal_ERGL1A_sec_Sec12p_Sar1p_Sec23p_Sec24p_Erv29p_Bet1p_Bos1p_complex Pre budding complex forming for soluble proteins
   H2O[endoplasmic reticulum] + GTP [endoplasmic reticulum] + KLMA_60104 [endoplasmic reticulum] -> H+[endoplasmic reticulum] + GDP [endoplasmic reticulum] + phosphate [endoplasmic reticulum] + KLMA_60104_COP_coated [endoplasmic reticulum]

3969. KLMA_60104_COPII_common_ERGLA_Sec12p_Sar1p_Sec23p_Sec24p_Erv29p COPII formation
   KLMA_60104_COP_coated [endoplasmic reticulum] -> KLMA 60104 COP coated [cytoplasm]

3970. KLMA_60104_COPII_common_ERGLA_Ypt1p_Uso1p_bug1p_Bet3p_Bet5p_Trs20p_Trs23p_Trs31p_Trs33p COPII fusion
   H2O [cytoplasm] + GTP [cytoplasm] + KLMA 60104 COP coated [cytoplasm] -> H+ [cytoplasm] + phosphate [cytoplasm] + GDP [cytoplasm] + KLMA_60104[Golgi] [Golgi]

3971. KLMA_60113_ERNG_FLI_NG_Cwh41p_complex ER Glycan trimming I
   2 H2O[endoplasmic reticulum] + KLMA_60113_G3M9 [endoplasmic reticulum] -> 2 D-glucose[endoplasmic reticulum] + KLMA_60113_G2M9 [endoplasmic reticulum]

3972. KLMA_60113_ERNG_FLII_NG_Rot2p_complex ER Glycan trimming II
   2 H2O[endoplasmic reticulum] + KLMA_60113_G2M9 [endoplasmic reticulum] -> 2 D-glucose[endoplasmic reticulum] + KLMA_60113_G1M9 [endoplasmic reticulum]

3973. KLMA_60113_ERNG_FLIII_NG_Rot2p_complex ER Glycan trimming III
   2 H2O[endoplasmic reticulum] + KLMA_60113_G1M9 [endoplasmic reticulum] -> 2 D-glucose[endoplasmic reticulum] + KLMA_60113_M9 [endoplasmic reticulum]

3974. KLMA_60113_ERNG_FLIV_NG_Mns1p_complex ER demanosylation I
   2 H2O[endoplasmic reticulum] + KLMA_60113_M9 [endoplasmic reticulum] -> 2 D-mannose [endoplasmic reticulum] + KLMA_60113_M8 [endoplasmic reticulum]

3975. KLMA_60113_M8_COPII_TransM_ERGL1B_sec_Sec12p_Sar1p_Sec23p_Sec24p_Bet1p_Bos1p_complex Pre budding complex forming for soluble proteins
   H2O[endoplasmic reticulum] + GTP [endoplasmic reticulum] + KLMA_60113_M8 [endoplasmic reticulum] -> H+[endoplasmic reticulum] + GDP [endoplasmic reticulum] + phosphate [endoplasmic reticulum] + KLMA_60113_M8_COP_coated [endoplasmic reticulum]

3976. KLMA_60113_M8_COPII_common_ERGLA_Sec12p_Sar1p_Sec23p_Sec24p_Erv29p COPII formation
   KLMA_60113_M8_COP_coated [endoplasmic reticulum] -> KLMA 60113 M8 COP coated [cytoplasm]

3977. KLMA_60113_M8_COPII_common_ERGLA_Ypt1p_Uso1p_bug1p_Bet3p_Bet5p_Trs20p_Trs23p_Trs31p_Trs33p COPII fusion
   H2O [cytoplasm] + GTP [cytoplasm] + KLMA 60113 M8 COP coated [cytoplasm] -> H+ [cytoplasm] + phosphate [cytoplasm] + GDP [cytoplasm] + KLMA 60113 M8[Golgi] [Golgi]

3978. KLMA 60113 M9 ERAD misfold sec Kar2p complex
   10 H2O[endoplasmic reticulum] + 10 ATP [endoplasmic reticulum] + KLMA_60113_M9 [endoplasmic reticulum] -> 10 H+[endoplasmic reticulum] + 10 phosphate [endoplasmic reticulum] + 10 ADP [endoplasmic reticulum] + KLMA_60113_M9_misf [endoplasmic reticulum]

3979. KLMA_60113_M9_ER demanosylation_s_ERAD3A_sec_Mns1p_complex
   2 H2O[endoplasmic reticulum] + KLMA_60113_M9_misf_G1 [endoplasmic reticulum] -> 2 D-mannose [endoplasmic reticulum] + KLMA_60113_M9_misf_G2 [endoplasmic reticulum]

3980. KLMA_60113_M9_ERNG_FL_NG_Htm1p_Pdi1P complex ER demanosylation
   2 H2O[endoplasmic reticulum] + KLMA_60113_M9_misf_G2 [endoplasmic reticulum] -> 2 D-mannose [endoplasmic reticulum] + KLMA_60113_M9_misf_G3 [endoplasmic reticulum]

3981. KLMA 60113 M9 cycle accumulation sec acc kar2p complex
   100 H2O[endoplasmic reticulum] + 100 ATP [endoplasmic reticulum] + KLMA_60113_M9_misf2 [endoplasmic reticulum] -> 100 H+[endoplasmic reticulum] + 100 phosphate [endoplasmic reticulum] + 100 ADP [endoplasmic reticulum] + KLMA_60113_M9_misfolding_acc [endoplasmic reticulum]

3982. KLMA 60164 ERAD misfold sec Kar2p complex
   7 H2O[endoplasmic reticulum] + 7 ATP [endoplasmic reticulum] + KLMA_60164 [endoplasmic reticulum] -> 7 H+[endoplasmic reticulum] + 7 phosphate [endoplasmic reticulum] + 7 ADP [endoplasmic reticulum] + KLMA_60164_misf [endoplasmic reticulum]

3983. KLMA 60164 cycle accumulation sec acc kar2p complex
   70 H2O[endoplasmic reticulum] + 70 ATP [endoplasmic reticulum] + KLMA_60164_misf2 [endoplasmic reticulum] -> 70 H+[endoplasmic reticulum] + 70 phosphate [endoplasmic reticulum] + 70 ADP [endoplasmic reticulum] + KLMA_60164_misfolding_acc [endoplasmic reticulum]

3984. KLMA_60164_s_COPII_normal_ERGL1A_sec_Sec12p_Sar1p_Sec23p_Sec24p_Erv29p_Bet1p_Bos1p_complex Pre budding complex forming for soluble proteins
   H2O[endoplasmic reticulum] + GTP [endoplasmic reticulum] + KLMA_60164 [endoplasmic reticulum] -> H+[endoplasmic reticulum] + GDP [endoplasmic reticulum] + phosphate [endoplasmic reticulum] + KLMA_60164_COP_coated [endoplasmic reticulum]

3985. KLMA_60164_COPII_common_ERGLA_Sec12p_Sar1p_Sec23p_Sec24p_Erv29p COPII formation
   KLMA_60164_COP_coated [endoplasmic reticulum] -> KLMA 60164 COP coated [cytoplasm]

3986. KLMA_60164_COPII_common_ERGLA_Ypt1p_Uso1p_bug1p_Bet3p_Bet5p_Trs20p_Trs23p_Trs31p_Trs33p COPII fusion
   H2O [cytoplasm] + GTP [cytoplasm] + KLMA 60164 COP coated [cytoplasm] -> H+ [cytoplasm] + phosphate [cytoplasm] + GDP [cytoplasm] + KLMA_60164[Golgi] [Golgi]

3987. KLMA_60180_ERNG_FLI_NG_Cwh41p_complex ER Glycan trimming I
   H2O[endoplasmic reticulum] + KLMA_60180_G3M9 [endoplasmic reticulum] -> D-glucose[endoplasmic reticulum] + KLMA_60180_G2M9 [endoplasmic reticulum]

3988. KLMA_60180_ERNG_FLII_NG_Rot2p_complex ER Glycan trimming II
   H2O[endoplasmic reticulum] + KLMA_60180_G2M9 [endoplasmic reticulum] -> D-glucose[endoplasmic reticulum] + KLMA_60180_G1M9 [endoplasmic reticulum]

3989. KLMA_60180_ERNG_FLIII_NG_Rot2p_complex ER Glycan trimming III
   H2O[endoplasmic reticulum] + KLMA_60180_G1M9 [endoplasmic reticulum] -> D-glucose[endoplasmic reticulum] + KLMA_60180_M9 [endoplasmic reticulum]

3990. KLMA_60180_ERNG_FLIV_NG_Mns1p_complex ER demanosylation I
   H2O[endoplasmic reticulum] + KLMA_60180_M9 [endoplasmic reticulum] -> D-mannose [endoplasmic reticulum] + KLMA_60180_M8 [endoplasmic reticulum]

3991. KLMA_60180_M8_COPII_TransM_ERGL1B_sec_Sec12p_Sar1p_Sec23p_Sec24p_Bet1p_Bos1p_complex Pre budding complex forming for soluble proteins
   H2O[endoplasmic reticulum] + GTP [endoplasmic reticulum] + KLMA_60180_M8 [endoplasmic reticulum] -> H+[endoplasmic reticulum] + GDP [endoplasmic reticulum] + phosphate [endoplasmic reticulum] + KLMA_60180_M8_COP_coated [endoplasmic reticulum]

3992. KLMA_60180_M8_COPII_common_ERGLA_Sec12p_Sar1p_Sec23p_Sec24p_Erv29p COPII formation
   KLMA_60180_M8_COP_coated [endoplasmic reticulum] -> KLMA 60180 M8 COP coated [cytoplasm]

3993. KLMA_60180_M8_COPII_common_ERGLA_Ypt1p_Uso1p_bug1p_Bet3p_Bet5p_Trs20p_Trs23p_Trs31p_Trs33p COPII fusion
   H2O [cytoplasm] + GTP [cytoplasm] + KLMA 60180 M8 COP coated [cytoplasm] -> H+ [cytoplasm] + phosphate [cytoplasm] + GDP [cytoplasm] + KLMA 60180 M8[Golgi] [Golgi]

3994. KLMA 60180 M9 ERAD misfold sec Kar2p complex
   15 H2O[endoplasmic reticulum] + 15 ATP [endoplasmic reticulum] + KLMA_60180_M9 [endoplasmic reticulum] -> 15 H+[endoplasmic reticulum] + 15 phosphate [endoplasmic reticulum] + 15 ADP [endoplasmic reticulum] + KLMA_60180_M9_misf [endoplasmic reticulum]

3995. KLMA_60180_M9_ER demanosylation_s_ERAD3A_sec_Mns1p_complex
   H2O[endoplasmic reticulum] + KLMA_60180_M9_misf_G1 [endoplasmic reticulum] -> D-mannose [endoplasmic reticulum] + KLMA_60180_M9_misf_G2 [endoplasmic reticulum]

3996. KLMA_60180_M9_ERNG_FL_NG_Htm1p_Pdi1P complex ER demanosylation
   H2O[endoplasmic reticulum] + KLMA_60180_M9_misf_G2 [endoplasmic reticulum] -> D-mannose [endoplasmic reticulum] + KLMA_60180_M9_misf_G3 [endoplasmic reticulum]

3997. KLMA 60180 M9 cycle accumulation sec acc kar2p complex
   150 H2O[endoplasmic reticulum] + 150 ATP [endoplasmic reticulum] + KLMA_60180_M9_misf2 [endoplasmic reticulum] -> 150 H+[endoplasmic reticulum] + 150 phosphate [endoplasmic reticulum] + 150 ADP [endoplasmic reticulum] + KLMA_60180_M9_misfolding_acc [endoplasmic reticulum]

3998. KLMA_60181_ERNG_FLI_NG_Cwh41p_complex ER Glycan trimming I
   4 H2O[endoplasmic reticulum] + KLMA_60181_G3M9 [endoplasmic reticulum] -> 4 D-glucose[endoplasmic reticulum] + KLMA_60181_G2M9 [endoplasmic reticulum]

3999. KLMA_60181_ERNG_FLII_NG_Rot2p_complex ER Glycan trimming II
   4 H2O[endoplasmic reticulum] + KLMA_60181_G2M9 [endoplasmic reticulum] -> 4 D-glucose[endoplasmic reticulum] + KLMA_60181_G1M9 [endoplasmic reticulum]

4000. KLMA_60181_ERNG_FLIII_NG_Rot2p_complex ER Glycan trimming III
   4 H2O[endoplasmic reticulum] + KLMA_60181_G1M9 [endoplasmic reticulum] -> 4 D-glucose[endoplasmic reticulum] + KLMA_60181_M9 [endoplasmic reticulum]

4001. KLMA_60181_ERNG_FLIV_NG_Mns1p_complex ER demanosylation I
   4 H2O[endoplasmic reticulum] + KLMA_60181_M9 [endoplasmic reticulum] -> 4 D-mannose [endoplasmic reticulum] + KLMA_60181_M8 [endoplasmic reticulum]

4002. KLMA_60181_M8_s_COPII_normal_ERGL1A_sec_Sec12p_Sar1p_Sec23p_Sec24p_Erv29p_Bet1p_Bos1p_complex Pre budding complex forming for soluble proteins
   H2O[endoplasmic reticulum] + GTP [endoplasmic reticulum] + KLMA_60181_M8 [endoplasmic reticulum] -> H+[endoplasmic reticulum] + GDP [endoplasmic reticulum] + phosphate [endoplasmic reticulum] + KLMA_60181_M8_COP_coated [endoplasmic reticulum]

4003. KLMA_60181_M8_COPII_common_ERGLA_Sec12p_Sar1p_Sec23p_Sec24p_Erv29p COPII formation
   KLMA_60181_M8_COP_coated [endoplasmic reticulum] -> KLMA 60181 M8 COP coated [cytoplasm]

4004. KLMA_60181_M8_COPII_common_ERGLA_Ypt1p_Uso1p_bug1p_Bet3p_Bet5p_Trs20p_Trs23p_Trs31p_Trs33p COPII fusion
   H2O [cytoplasm] + GTP [cytoplasm] + KLMA 60181 M8 COP coated [cytoplasm] -> H+ [cytoplasm] + phosphate [cytoplasm] + GDP [cytoplasm] + KLMA 60181 M8[Golgi] [Golgi]

4005. KLMA 60181 M9 ERAD misfold sec Kar2p complex
   11 H2O[endoplasmic reticulum] + 11 ATP [endoplasmic reticulum] + KLMA_60181_M9 [endoplasmic reticulum] -> 11 H+[endoplasmic reticulum] + 11 phosphate [endoplasmic reticulum] + 11 ADP [endoplasmic reticulum] + KLMA_60181_M9_misf [endoplasmic reticulum]

4006. KLMA_60181_M9_ER demanosylation_s_ERAD3A_sec_Mns1p_complex
   4 H2O[endoplasmic reticulum] + KLMA_60181_M9_misf_G1 [endoplasmic reticulum] -> 4 D-mannose [endoplasmic reticulum] + KLMA_60181_M9_misf_G2 [endoplasmic reticulum]

4007. KLMA_60181_M9_ERNG_FL_NG_Htm1p_Pdi1P complex ER demanosylation
   4 H2O[endoplasmic reticulum] + KLMA_60181_M9_misf_G2 [endoplasmic reticulum] -> 4 D-mannose [endoplasmic reticulum] + KLMA_60181_M9_misf_G3 [endoplasmic reticulum]

4008. KLMA 60181 M9 cycle accumulation sec acc kar2p complex
   110 H2O[endoplasmic reticulum] + 110 ATP [endoplasmic reticulum] + KLMA_60181_M9_misf2 [endoplasmic reticulum] -> 110 H+[endoplasmic reticulum] + 110 phosphate [endoplasmic reticulum] + 110 ADP [endoplasmic reticulum] + KLMA_60181_M9_misfolding_acc [endoplasmic reticulum]

4009. KLMA_60187_OG_M1_ERNG_FLI_NG_Cwh41p_complex ER Glycan trimming I
   10 H2O[endoplasmic reticulum] + KLMA_60187_OG_M1_G3M9 [endoplasmic reticulum] -> 10 D-glucose[endoplasmic reticulum] + KLMA_60187_OG_M1_G2M9 [endoplasmic reticulum]

4010. KLMA_60187_OG_M1_ERNG_FLII_NG_Rot2p_complex ER Glycan trimming II
   10 H2O[endoplasmic reticulum] + KLMA_60187_OG_M1_G2M9 [endoplasmic reticulum] -> 10 D-glucose[endoplasmic reticulum] + KLMA_60187_OG_M1_G1M9 [endoplasmic reticulum]

4011. KLMA_60187_OG_M1_ERNG_FLIII_NG_Rot2p_complex ER Glycan trimming III
   10 H2O[endoplasmic reticulum] + KLMA_60187_OG_M1_G1M9 [endoplasmic reticulum] -> 10 D-glucose[endoplasmic reticulum] + KLMA_60187_OG_M1_M9 [endoplasmic reticulum]

4012. KLMA_60187_OG_M1_ERNG_FLIV_NG_Mns1p_complex ER demanosylation I
   10 H2O[endoplasmic reticulum] + KLMA_60187_OG_M1_M9 [endoplasmic reticulum] -> 10 D-mannose [endoplasmic reticulum] + KLMA_60187_OG_M1_M8 [endoplasmic reticulum]

4013. KLMA_60187_OG_M1_M8_COPII_TransM_ERGL1B_sec_Sec12p_Sar1p_Sec23p_Sec24p_Bet1p_Bos1p_complex Pre budding complex forming for soluble proteins
   H2O[endoplasmic reticulum] + GTP [endoplasmic reticulum] + KLMA_60187_OG_M1_M8 [endoplasmic reticulum] -> H+[endoplasmic reticulum] + GDP [endoplasmic reticulum] + phosphate [endoplasmic reticulum] + KLMA_60187_OG_M1_M8_COP_coated [endoplasmic reticulum]

4014. KLMA_60187_OG_M1_M8_COPII_common_ERGLA_Sec12p_Sar1p_Sec23p_Sec24p_Erv29p COPII formation
   KLMA_60187_OG_M1_M8_COP_coated [endoplasmic reticulum] -> KLMA 60187 OG M1 M8 COP coated [cytoplasm]

4015. KLMA_60187_OG_M1_M8_COPII_common_ERGLA_Ypt1p_Uso1p_bug1p_Bet3p_Bet5p_Trs20p_Trs23p_Trs31p_Trs33p COPII fusion
   H2O [cytoplasm] + GTP [cytoplasm] + KLMA 60187 OG M1 M8 COP coated [cytoplasm] -> H+ [cytoplasm] + phosphate [cytoplasm] + GDP [cytoplasm] + KLMA 60187 OG M1 M8[Golgi] [Golgi]

4016. KLMA 60187 OG M1 M9 ERAD misfold sec Kar2p complex
   16 H2O[endoplasmic reticulum] + 16 ATP [endoplasmic reticulum] + KLMA_60187_OG_M1_M9 [endoplasmic reticulum] -> 16 H+[endoplasmic reticulum] + 16 phosphate [endoplasmic reticulum] + 16 ADP [endoplasmic reticulum] + KLMA_60187_OG_M1_M9_misf [endoplasmic reticulum]

4017. KLMA_60187_OG_M1_M9_ER demanosylation_s_ERAD3A_sec_Mns1p_complex
   10 H2O[endoplasmic reticulum] + KLMA_60187_OG_M1_M9_misf_G1 [endoplasmic reticulum] -> 10 D-mannose [endoplasmic reticulum] + KLMA_60187_OG_M1_M9_misf_G2 [endoplasmic reticulum]

4018. KLMA_60187_OG_M1_M9_ERNG_FL_NG_Htm1p_Pdi1P complex ER demanosylation
   10 H2O[endoplasmic reticulum] + KLMA_60187_OG_M1_M9_misf_G2 [endoplasmic reticulum] -> 10 D-mannose [endoplasmic reticulum] + KLMA_60187_OG_M1_M9_misf_G3 [endoplasmic reticulum]

4019. KLMA_30485_GPI_the luminal part of the protein is attached to a GPI anchor via a phosphoethanolaminethe luminal part of the protein is attached to a GPI anchor via a phosphoethanolamine_GPIR_complex
   6-O-2-O-((2-aminoethyl)phosphoryl)-alpha-D-mannosyl-(1-2)-{alpha-D-mannosyl-2-O-((2-aminoethyl)phosphoryl)-(1-2)-alpha-D-mannosyl-(1-6)-2-O-((2-aminoethyl)phosphoryl)-alpha-D-mannosyl-(1-4)-alpha-D-glucosaminyl}-O-acyl-1-phosphatidyl-1D-myo-inositol [endoplasmic reticulum] + KLMA_30485 [endoplasmic reticulum] -> H2O[endoplasmic reticulum] + KLMA_30485_GPI_G1 [endoplasmic reticulum]

4020. KLMA_30485_GPI_removes the acyl chain from the inositol_Bst1p
   KLMA_30485_GPI_G1 [endoplasmic reticulum] -> palmitate [endoplasmic reticulum membrane] + KLMA_30485_GPI_G2 [endoplasmic reticulum]

4021. KLMA 60187 OG M1 M9 cycle accumulation sec acc kar2p complex
   160 H2O[endoplasmic reticulum] + 160 ATP [endoplasmic reticulum] + KLMA_60187_OG_M1_M9_misf2 [endoplasmic reticulum] -> 160 H+[endoplasmic reticulum] + 160 phosphate [endoplasmic reticulum] + 160 ADP [endoplasmic reticulum] + KLMA_60187_OG_M1_M9_misfolding_acc [endoplasmic reticulum]

4022. KLMA 60192 ERAD misfold sec Kar2p complex
   22 H2O[endoplasmic reticulum] + 22 ATP [endoplasmic reticulum] + KLMA_60192 [endoplasmic reticulum] -> 22 H+[endoplasmic reticulum] + 22 phosphate [endoplasmic reticulum] + 22 ADP [endoplasmic reticulum] + KLMA_60192_misf [endoplasmic reticulum]

4023. KLMA 60192 cycle accumulation sec acc kar2p complex
   220 H2O[endoplasmic reticulum] + 220 ATP [endoplasmic reticulum] + KLMA_60192_misf2 [endoplasmic reticulum] -> 220 H+[endoplasmic reticulum] + 220 phosphate [endoplasmic reticulum] + 220 ADP [endoplasmic reticulum] + KLMA_60192_misfolding_acc [endoplasmic reticulum]

4024. KLMA_60192_COPII_TransM_ERGL1B_sec_Sec12p_Sar1p_Sec23p_Sec24p_Bet1p_Bos1p_complex Pre budding complex forming for soluble proteins
   H2O[endoplasmic reticulum] + GTP [endoplasmic reticulum] + KLMA_60192 [endoplasmic reticulum] -> H+[endoplasmic reticulum] + GDP [endoplasmic reticulum] + phosphate [endoplasmic reticulum] + KLMA_60192_COP_coated [endoplasmic reticulum]

4025. KLMA_60192_COPII_common_ERGLA_Sec12p_Sar1p_Sec23p_Sec24p_Erv29p COPII formation
   KLMA_60192_COP_coated [endoplasmic reticulum] -> KLMA 60192 COP coated [cytoplasm]

4026. KLMA_60192_COPII_common_ERGLA_Ypt1p_Uso1p_bug1p_Bet3p_Bet5p_Trs20p_Trs23p_Trs31p_Trs33p COPII fusion
   H2O [cytoplasm] + GTP [cytoplasm] + KLMA 60192 COP coated [cytoplasm] -> H+ [cytoplasm] + phosphate [cytoplasm] + GDP [cytoplasm] + KLMA_60192[Golgi] [Golgi]

4027. KLMA 60198 ERAD misfold sec Kar2p complex
   2 H2O[endoplasmic reticulum] + 2 ATP [endoplasmic reticulum] + KLMA_60198 [endoplasmic reticulum] -> 2 H+[endoplasmic reticulum] + 2 phosphate [endoplasmic reticulum] + 2 ADP [endoplasmic reticulum] + KLMA_60198_misf [endoplasmic reticulum]

4028. KLMA 60198 cycle accumulation sec acc kar2p complex
   20 H2O[endoplasmic reticulum] + 20 ATP [endoplasmic reticulum] + KLMA_60198_misf2 [endoplasmic reticulum] -> 20 H+[endoplasmic reticulum] + 20 phosphate [endoplasmic reticulum] + 20 ADP [endoplasmic reticulum] + KLMA_60198_misfolding_acc [endoplasmic reticulum]

4029. KLMA_60198_COPII_TransM_ERGL1B_sec_Sec12p_Sar1p_Sec23p_Sec24p_Bet1p_Bos1p_complex Pre budding complex forming for soluble proteins
   H2O[endoplasmic reticulum] + GTP [endoplasmic reticulum] + KLMA_60198 [endoplasmic reticulum] -> H+[endoplasmic reticulum] + GDP [endoplasmic reticulum] + phosphate [endoplasmic reticulum] + KLMA_60198_COP_coated [endoplasmic reticulum]

4030. KLMA_60198_COPII_common_ERGLA_Sec12p_Sar1p_Sec23p_Sec24p_Erv29p COPII formation
   KLMA_60198_COP_coated [endoplasmic reticulum] -> KLMA 60198 COP coated [cytoplasm]

4031. KLMA_60198_COPII_common_ERGLA_Ypt1p_Uso1p_bug1p_Bet3p_Bet5p_Trs20p_Trs23p_Trs31p_Trs33p COPII fusion
   H2O [cytoplasm] + GTP [cytoplasm] + KLMA 60198 COP coated [cytoplasm] -> H+ [cytoplasm] + phosphate [cytoplasm] + GDP [cytoplasm] + KLMA_60198[Golgi] [Golgi]

4032. KLMA 60221 ERAD misfold sec Kar2p complex
   14 H2O[endoplasmic reticulum] + 14 ATP [endoplasmic reticulum] + KLMA_60221 [endoplasmic reticulum] -> 14 H+[endoplasmic reticulum] + 14 phosphate [endoplasmic reticulum] + 14 ADP [endoplasmic reticulum] + KLMA_60221_misf [endoplasmic reticulum]

4033. KLMA 60221 cycle accumulation sec acc kar2p complex
   140 H2O[endoplasmic reticulum] + 140 ATP [endoplasmic reticulum] + KLMA_60221_misf2 [endoplasmic reticulum] -> 140 H+[endoplasmic reticulum] + 140 phosphate [endoplasmic reticulum] + 140 ADP [endoplasmic reticulum] + KLMA_60221_misfolding_acc [endoplasmic reticulum]

4034. KLMA_60221_COPII_TransM_ERGL1B_sec_Sec12p_Sar1p_Sec23p_Sec24p_Bet1p_Bos1p_complex Pre budding complex forming for soluble proteins
   H2O[endoplasmic reticulum] + GTP [endoplasmic reticulum] + KLMA_60221 [endoplasmic reticulum] -> H+[endoplasmic reticulum] + GDP [endoplasmic reticulum] + phosphate [endoplasmic reticulum] + KLMA_60221_COP_coated [endoplasmic reticulum]

4035. KLMA_60221_COPII_common_ERGLA_Sec12p_Sar1p_Sec23p_Sec24p_Erv29p COPII formation
   KLMA_60221_COP_coated [endoplasmic reticulum] -> KLMA 60221 COP coated [cytoplasm]

4036. KLMA_60221_COPII_common_ERGLA_Ypt1p_Uso1p_bug1p_Bet3p_Bet5p_Trs20p_Trs23p_Trs31p_Trs33p COPII fusion
   H2O [cytoplasm] + GTP [cytoplasm] + KLMA 60221 COP coated [cytoplasm] -> H+ [cytoplasm] + phosphate [cytoplasm] + GDP [cytoplasm] + KLMA_60221[Golgi] [Golgi]

4037. KLMA_60256_ERNG_FLI_NG_Cwh41p_complex ER Glycan trimming I
   4 H2O[endoplasmic reticulum] + KLMA_60256_G3M9 [endoplasmic reticulum] -> 4 D-glucose[endoplasmic reticulum] + KLMA_60256_G2M9 [endoplasmic reticulum]

4038. KLMA_60256_ERNG_FLII_NG_Rot2p_complex ER Glycan trimming II
   4 H2O[endoplasmic reticulum] + KLMA_60256_G2M9 [endoplasmic reticulum] -> 4 D-glucose[endoplasmic reticulum] + KLMA_60256_G1M9 [endoplasmic reticulum]

4039. KLMA_60256_ERNG_FLIII_NG_Rot2p_complex ER Glycan trimming III
   4 H2O[endoplasmic reticulum] + KLMA_60256_G1M9 [endoplasmic reticulum] -> 4 D-glucose[endoplasmic reticulum] + KLMA_60256_M9 [endoplasmic reticulum]

4040. KLMA_60256_ERNG_FLIV_NG_Mns1p_complex ER demanosylation I
   4 H2O[endoplasmic reticulum] + KLMA_60256_M9 [endoplasmic reticulum] -> 4 D-mannose [endoplasmic reticulum] + KLMA_60256_M8 [endoplasmic reticulum]

4041. KLMA_60256_M8_COPII_TransM_ERGL1B_sec_Sec12p_Sar1p_Sec23p_Sec24p_Bet1p_Bos1p_complex Pre budding complex forming for soluble proteins
   H2O[endoplasmic reticulum] + GTP [endoplasmic reticulum] + KLMA_60256_M8 [endoplasmic reticulum] -> H+[endoplasmic reticulum] + GDP [endoplasmic reticulum] + phosphate [endoplasmic reticulum] + KLMA_60256_M8_COP_coated [endoplasmic reticulum]

4042. KLMA_60256_M8_COPII_common_ERGLA_Sec12p_Sar1p_Sec23p_Sec24p_Erv29p COPII formation
   KLMA_60256_M8_COP_coated [endoplasmic reticulum] -> KLMA 60256 M8 COP coated [cytoplasm]

4043. KLMA_60256_M8_COPII_common_ERGLA_Ypt1p_Uso1p_bug1p_Bet3p_Bet5p_Trs20p_Trs23p_Trs31p_Trs33p COPII fusion
   H2O [cytoplasm] + GTP [cytoplasm] + KLMA 60256 M8 COP coated [cytoplasm] -> H+ [cytoplasm] + phosphate [cytoplasm] + GDP [cytoplasm] + KLMA 60256 M8[Golgi] [Golgi]

4044. KLMA 60256 M9 ERAD misfold sec Kar2p complex
   16 H2O[endoplasmic reticulum] + 16 ATP [endoplasmic reticulum] + KLMA_60256_M9 [endoplasmic reticulum] -> 16 H+[endoplasmic reticulum] + 16 phosphate [endoplasmic reticulum] + 16 ADP [endoplasmic reticulum] + KLMA_60256_M9_misf [endoplasmic reticulum]

4045. KLMA_60256_M9_ER demanosylation_s_ERAD3A_sec_Mns1p_complex
   4 H2O[endoplasmic reticulum] + KLMA_60256_M9_misf_G1 [endoplasmic reticulum] -> 4 D-mannose [endoplasmic reticulum] + KLMA_60256_M9_misf_G2 [endoplasmic reticulum]

4046. KLMA_60256_M9_ERNG_FL_NG_Htm1p_Pdi1P complex ER demanosylation
   4 H2O[endoplasmic reticulum] + KLMA_60256_M9_misf_G2 [endoplasmic reticulum] -> 4 D-mannose [endoplasmic reticulum] + KLMA_60256_M9_misf_G3 [endoplasmic reticulum]

4047. KLMA 60256 M9 cycle accumulation sec acc kar2p complex
   160 H2O[endoplasmic reticulum] + 160 ATP [endoplasmic reticulum] + KLMA_60256_M9_misf2 [endoplasmic reticulum] -> 160 H+[endoplasmic reticulum] + 160 phosphate [endoplasmic reticulum] + 160 ADP [endoplasmic reticulum] + KLMA_60256_M9_misfolding_acc [endoplasmic reticulum]

4048. KLMA_60263_ERNG_FLI_NG_Cwh41p_complex ER Glycan trimming I
   2 H2O[endoplasmic reticulum] + KLMA_60263_G3M9 [endoplasmic reticulum] -> 2 D-glucose[endoplasmic reticulum] + KLMA_60263_G2M9 [endoplasmic reticulum]

4049. KLMA_60263_ERNG_FLII_NG_Rot2p_complex ER Glycan trimming II
   2 H2O[endoplasmic reticulum] + KLMA_60263_G2M9 [endoplasmic reticulum] -> 2 D-glucose[endoplasmic reticulum] + KLMA_60263_G1M9 [endoplasmic reticulum]

4050. KLMA_60263_ERNG_FLIII_NG_Rot2p_complex ER Glycan trimming III
   2 H2O[endoplasmic reticulum] + KLMA_60263_G1M9 [endoplasmic reticulum] -> 2 D-glucose[endoplasmic reticulum] + KLMA_60263_M9 [endoplasmic reticulum]

4051. KLMA_60263_ERNG_FLIV_NG_Mns1p_complex ER demanosylation I
   2 H2O[endoplasmic reticulum] + KLMA_60263_M9 [endoplasmic reticulum] -> 2 D-mannose [endoplasmic reticulum] + KLMA_60263_M8 [endoplasmic reticulum]

4052. KLMA_60263_M8_COPII_TransM_ERGL1B_sec_Sec12p_Sar1p_Sec23p_Sec24p_Bet1p_Bos1p_complex Pre budding complex forming for soluble proteins
   H2O[endoplasmic reticulum] + GTP [endoplasmic reticulum] + KLMA_60263_M8 [endoplasmic reticulum] -> H+[endoplasmic reticulum] + GDP [endoplasmic reticulum] + phosphate [endoplasmic reticulum] + KLMA_60263_M8_COP_coated [endoplasmic reticulum]

4053. KLMA_60263_M8_COPII_common_ERGLA_Sec12p_Sar1p_Sec23p_Sec24p_Erv29p COPII formation
   KLMA_60263_M8_COP_coated [endoplasmic reticulum] -> KLMA 60263 M8 COP coated [cytoplasm]

4054. KLMA_60263_M8_COPII_common_ERGLA_Ypt1p_Uso1p_bug1p_Bet3p_Bet5p_Trs20p_Trs23p_Trs31p_Trs33p COPII fusion
   H2O [cytoplasm] + GTP [cytoplasm] + KLMA 60263 M8 COP coated [cytoplasm] -> H+ [cytoplasm] + phosphate [cytoplasm] + GDP [cytoplasm] + KLMA 60263 M8[Golgi] [Golgi]

4055. KLMA 60263 M9 ERAD misfold sec Kar2p complex
   10 H2O[endoplasmic reticulum] + 10 ATP [endoplasmic reticulum] + KLMA_60263_M9 [endoplasmic reticulum] -> 10 H+[endoplasmic reticulum] + 10 phosphate [endoplasmic reticulum] + 10 ADP [endoplasmic reticulum] + KLMA_60263_M9_misf [endoplasmic reticulum]

4056. KLMA_60263_M9_ER demanosylation_s_ERAD3A_sec_Mns1p_complex
   2 H2O[endoplasmic reticulum] + KLMA_60263_M9_misf_G1 [endoplasmic reticulum] -> 2 D-mannose [endoplasmic reticulum] + KLMA_60263_M9_misf_G2 [endoplasmic reticulum]

4057. KLMA_60263_M9_ERNG_FL_NG_Htm1p_Pdi1P complex ER demanosylation
   2 H2O[endoplasmic reticulum] + KLMA_60263_M9_misf_G2 [endoplasmic reticulum] -> 2 D-mannose [endoplasmic reticulum] + KLMA_60263_M9_misf_G3 [endoplasmic reticulum]

4058. KLMA 60263 M9 cycle accumulation sec acc kar2p complex
   100 H2O[endoplasmic reticulum] + 100 ATP [endoplasmic reticulum] + KLMA_60263_M9_misf2 [endoplasmic reticulum] -> 100 H+[endoplasmic reticulum] + 100 phosphate [endoplasmic reticulum] + 100 ADP [endoplasmic reticulum] + KLMA_60263_M9_misfolding_acc [endoplasmic reticulum]

4059. KLMA 60275 ERAD misfold sec Kar2p complex
   11 H2O[endoplasmic reticulum] + 11 ATP [endoplasmic reticulum] + KLMA_60275 [endoplasmic reticulum] -> 11 H+[endoplasmic reticulum] + 11 phosphate [endoplasmic reticulum] + 11 ADP [endoplasmic reticulum] + KLMA_60275_misf [endoplasmic reticulum]

4060. KLMA 60275 cycle accumulation sec acc kar2p complex
   110 H2O[endoplasmic reticulum] + 110 ATP [endoplasmic reticulum] + KLMA_60275_misf2 [endoplasmic reticulum] -> 110 H+[endoplasmic reticulum] + 110 phosphate [endoplasmic reticulum] + 110 ADP [endoplasmic reticulum] + KLMA_60275_misfolding_acc [endoplasmic reticulum]

4061. KLMA_60275_COPII_TransM_ERGL1B_sec_Sec12p_Sar1p_Sec23p_Sec24p_Bet1p_Bos1p_complex Pre budding complex forming for soluble proteins
   H2O[endoplasmic reticulum] + GTP [endoplasmic reticulum] + KLMA_60275 [endoplasmic reticulum] -> H+[endoplasmic reticulum] + GDP [endoplasmic reticulum] + phosphate [endoplasmic reticulum] + KLMA_60275_COP_coated [endoplasmic reticulum]

4062. KLMA_60275_COPII_common_ERGLA_Sec12p_Sar1p_Sec23p_Sec24p_Erv29p COPII formation
   KLMA_60275_COP_coated [endoplasmic reticulum] -> KLMA 60275 COP coated [cytoplasm]

4063. KLMA_60275_COPII_common_ERGLA_Ypt1p_Uso1p_bug1p_Bet3p_Bet5p_Trs20p_Trs23p_Trs31p_Trs33p COPII fusion
   H2O [cytoplasm] + GTP [cytoplasm] + KLMA 60275 COP coated [cytoplasm] -> H+ [cytoplasm] + phosphate [cytoplasm] + GDP [cytoplasm] + KLMA_60275[Golgi] [Golgi]

4064. KLMA_60281_GPI_removal of the unsaturated acyl chain at the sn-2 position of diacylglycerol to form lyso-GPI_Per1p
   H2O[endoplasmic reticulum] + KLMA_60281_GPI_G2 [endoplasmic reticulum] -> oleate [endoplasmic reticulum] + KLMA_60281_GPI_G3 [endoplasmic reticulum]

4065. KLMA_60281_GPI_G6_M9_ER demanosylation_s_ERAD3A_sec_Mns1p_complex
   H2O[endoplasmic reticulum] + KLMA_60281_GPI_G6_M9_misf_G1 [endoplasmic reticulum] -> D-mannose [endoplasmic reticulum] + KLMA_60281_GPI_G6_M9_misf_G2 [endoplasmic reticulum]

4066. KLMA_60281_GPI_G6_M9_ERNG_FL_NG_Htm1p_Pdi1P complex ER demanosylation
   H2O[endoplasmic reticulum] + KLMA_60281_GPI_G6_M9_misf_G2 [endoplasmic reticulum] -> D-mannose [endoplasmic reticulum] + KLMA_60281_GPI_G6_M9_misf_G3 [endoplasmic reticulum]

4067. KLMA 60281 GPI G6 M9 GPImisfoldII
   H2O[endoplasmic reticulum] + KLMA_60281_GPI_G6_M9_misf_G3 [endoplasmic reticulum] -> 6-O-2-O-alpha-D-mannosyl-(1-2)-{alpha-D-mannosyl-2-O-((2-aminoethyl)phosphoryl)-(1-2)-alpha-D-mannosyl-(1-6)-2-O-((2-aminoethyl)phosphoryl)-alpha-D-mannosyl-(1-4)-alpha-D-glucosaminyl}-O-inositol-P-ceramide C (C26) [endoplasmic reticulum] + KLMA_60281_GPI_G6_M9_misf_G4 [endoplasmic reticulum]

4068. KLMA 60281 GPI G6 M9 cycle accumulation sec acc kar2p complex
   100 H2O[endoplasmic reticulum] + 100 ATP [endoplasmic reticulum] + KLMA_60281_GPI_G6_M9_misf2 [endoplasmic reticulum] -> 100 H+[endoplasmic reticulum] + 100 phosphate [endoplasmic reticulum] + 100 ADP [endoplasmic reticulum] + KLMA_60281_GPI_G6_M9_misfolding_acc [endoplasmic reticulum]

4069. KLMA 60294 ERAD misfold sec Kar2p complex
   5 H2O[endoplasmic reticulum] + 5 ATP [endoplasmic reticulum] + KLMA_60294 [endoplasmic reticulum] -> 5 H+[endoplasmic reticulum] + 5 phosphate [endoplasmic reticulum] + 5 ADP [endoplasmic reticulum] + KLMA_60294_misf [endoplasmic reticulum]

4070. KLMA 60294 cycle accumulation sec acc kar2p complex
   50 H2O[endoplasmic reticulum] + 50 ATP [endoplasmic reticulum] + KLMA_60294_misf2 [endoplasmic reticulum] -> 50 H+[endoplasmic reticulum] + 50 phosphate [endoplasmic reticulum] + 50 ADP [endoplasmic reticulum] + KLMA_60294_misfolding_acc [endoplasmic reticulum]

4071. KLMA_60294_COPII_TransM_ERGL1B_sec_Sec12p_Sar1p_Sec23p_Sec24p_Bet1p_Bos1p_complex Pre budding complex forming for soluble proteins
   H2O[endoplasmic reticulum] + GTP [endoplasmic reticulum] + KLMA_60294 [endoplasmic reticulum] -> H+[endoplasmic reticulum] + GDP [endoplasmic reticulum] + phosphate [endoplasmic reticulum] + KLMA_60294_COP_coated [endoplasmic reticulum]

4072. KLMA_60294_COPII_common_ERGLA_Sec12p_Sar1p_Sec23p_Sec24p_Erv29p COPII formation
   KLMA_60294_COP_coated [endoplasmic reticulum] -> KLMA 60294 COP coated [cytoplasm]

4073. KLMA_60294_COPII_common_ERGLA_Ypt1p_Uso1p_bug1p_Bet3p_Bet5p_Trs20p_Trs23p_Trs31p_Trs33p COPII fusion
   H2O [cytoplasm] + GTP [cytoplasm] + KLMA 60294 COP coated [cytoplasm] -> H+ [cytoplasm] + phosphate [cytoplasm] + GDP [cytoplasm] + KLMA_60294[Golgi] [Golgi]

Subsystem: Transport